One subsystem of AGORA2 Acinetobacter baumannii AB 2007 16 25 01 7, a genome-scale metabolic model of Acinetobacter baumannii AB 2007 16 25 01 7, version 2.01: 7 reactions and 7 genes.

- D-Fructose 6-phosphate + L-glutamine → D-Glucosamine 6-phosphate + L-glutamate in the cytosol. Glutamine-Fructose-6-Phosphate Transaminase (EC 2.6.1.16), encoded by 1221253.3.2240.peg. MetaNetX MNXR100107.
- N-Acetyl-D-glucosamine 1-phosphate + H+ + UTP → Diphosphate + UDP-N-acetyl-alpha-D-glucosamine(2-) in the cytosol. UDP-N-Acetylglucosamine Diphosphorylase (EC 2.7.7.23), encoded by 1221253.3.2239_5_4.peg. MetaNetX MNXR105033.
- UDP-N-acetyl-alpha-D-glucosamine(2-) ⇌ UDP-N-acetyl-D-mannosamine in the cytosol. UDP-N-acetylglucosamine 2-epimerase (EC 5.1.3.14), encoded by B749_RS0103605. MetaNetX MNXR55976.
- H2O + UDP-N-acetyl-alpha-D-glucosamine(2-) ⇌ N-acetyl-D-mannosamine + H+ + UDP in the cytosol. UDP-N-acetyl-D-glucosamine 2-epimerase (Hydrolysis) (EC 3.2.1.183, 5.1.3.14, 5.1.3.7), encoded by B749_RS0103605. KEGG R00414; MetaNetX MNXR105025.
- UDP-N-acetyl-alpha-D-glucosamine(2-) ⇌ UDP-N-acetyl-D-galactosamine(2-) in the cytosol. UDP-N-Acetylglucosamine 4-Epimerase (EC 5.1.3.7), encoded by B749_RS0102250 or B749_RS0118385. MetaNetX MNXR55978.
- (R)-3-Hydroxytetradecanoyl-[acyl-carrier protein] + UDP-N-acetyl-alpha-D-glucosamine(2-) ⇌ acyl carrier protein + UDP-3-O-(3-hydroxytetradecanoyl)-N-acetylglucosamine in the cytosol. UDP-N-acetylglucosamine acyltransferase (EC 2.3.1.129), encoded by B749_RS0118505. MetaNetX MNXR38095.
- Phosphoenolpyruvate + UDP-N-acetyl-alpha-D-glucosamine(2-) ⇌ phosphate + UDP-N-acetyl-3-O-(1-carboxyvinyl)-D-glucosamine in the cytosol. UDP-N-acetylglucosamine 1-carboxyvinyltransferase (EC 2.5.1.7), encoded by B749_RS0110140. MetaNetX MNXR55980.

Genes: 1221253.3.2240.peg, B749_RS0103605, B749_RS0102250, B749_RS0118385, B749_RS0118505, B749_RS0110140, 1221253.3.2239_5_4.peg

Subsystem: Aminosugar metabolism